EMBL GEMs Cupriavidus metallidurans CH34: Mannan Metabolism
Organism: Cupriavidus metallidurans CH34
3 reactions and 1 gene.
The model file names no subsystems; reactions are grouped by the subsystem or pathway that their identifiers have in BiGG, VMH, KEGG or MetaCyc, so a group may be only a fragment of its pathway.

- H2O + Mannotetraose → D-Mannose + Mannotriose (beta-1,4) in the cytosol. Mannase, encoded by WP_011518049.1.
- H2O + Mannotriose (beta-1,4) → D-Mannose + Mannobiose (beta-1,4) in the cytosol. Mannase, encoded by WP_011518049.1.
- H2O + Mannobiose (beta-1,4) → 2 D-Mannose in the cytosol. Mannase, encoded by WP_011518049.1.